# Folate biosynthesis - Stenotrophomonas sp. P2112
KEGG pathway stez00790
Organism: Stenotrophomonas sp. P2112 (Prokaryotes > Bacteria > other Gammaproteobacteria > Stenotrophomonas)
Genes are placed on KEGG's reference pathway by orthology. The organism may not use every step.
Only part of this genome's gene assignments is listed here.
Class: Metabolism > Metabolism of cofactors and vitamins

PreQ1 biosynthesis, GTP => 7-Aminomethyl-7-deazaguanine (module M00988, complete in this genome)
Step 1: GTP => Formamidopyrimidine nucleoside triphosphate. GTP + H2O <=> Formamidopyrimidine nucleoside triphosphate (R00428, EC 3.5.4.16). Catalysed by GTP cyclohydrolase IA: folE (ACEPA4_19940).
Step 2: Formamidopyrimidine nucleoside triphosphate => 2,5-Diaminopyrimidine nucleoside triphosphate. Formamidopyrimidine nucleoside triphosphate + H2O <=> 2,5-Diaminopyrimidine nucleoside triphosphate + Formate (R05046, EC 3.5.4.16). Catalysed by GTP cyclohydrolase IA: folE.
Step 3: 2,5-Diaminopyrimidine nucleoside triphosphate <=> 2,5-Diamino-6-(5'-triphosphoryl-3',4'-trihydroxy-2'-oxopentyl)-amino-4-oxopyrimidine (R05048, EC 3.5.4.16). Catalysed by GTP cyclohydrolase IA: folE.
Step 4: 2,5-Diamino-6-(5'-triphosphoryl-3',4'-trihydroxy-2'-oxopentyl)-amino-4-oxopyrimidine => 7,8-Dihydroneopterin 3'-triphosphate. 7,8-Dihydroneopterin 3'-triphosphate + H2O <=> 2,5-Diamino-6-(5'-triphosphoryl-3',4'-trihydroxy-2'-oxopentyl)-amino-4-oxopyrimidine (R04639, EC 3.5.4.16). Catalysed by GTP cyclohydrolase IA: folE.
Step 5: 7,8-Dihydroneopterin 3'-triphosphate => 6-Carboxy-5,6,7,8-tetrahydropterin. 7,8-Dihydroneopterin 3'-triphosphate + H2O <=> 6-Carboxy-5,6,7,8-tetrahydropterin + Acetaldehyde + Triphosphate (R09959, EC 4.1.2.50). Catalysed by 6-pyruvoyltetrahydropterin/6-carboxytetrahydropterin synthase: queD (ACEPA4_02600).
Step 6: 6-Carboxy-5,6,7,8-tetrahydropterin => 7-Carboxy-7-carbaguanine. 6-Carboxy-5,6,7,8-tetrahydropterin <=> 7-Carboxy-7-carbaguanine + Ammonia (R10002, EC 4.3.99.3). Catalysed by 7-carboxy-7-deazaguanine synthase: queE (ACEPA4_15460).
Step 7: 7-Carboxy-7-carbaguanine => 7-Cyano-7-carbaguanine. 2 ATP + Ammonia + 7-Carboxy-7-carbaguanine <=> 2 AMP + 2 Diphosphate + 7-Cyano-7-carbaguanine (R09978, EC 6.3.4.20). Catalysed by 7-cyano-7-deazaguanine synthase: queC (ACEPA4_15455).
Step 8: 7-Cyano-7-carbaguanine => 7-Aminomethyl-7-carbaguanine. 7-Aminomethyl-7-carbaguanine + 2 NADP+ <=> 7-Cyano-7-carbaguanine + 2 NADPH + 2 H+ (R07605, EC 1.7.1.13). Catalysed by 7-cyano-7-deazaguanine reductase: queF (ACEPA4_18190).

Tetrahydrofolate biosynthesis, GTP => THF (module M00126, partly present)
Step 1: GTP => Formamidopyrimidine nucleoside triphosphate. Reaction R00428 (folE), as in step 1 of module M00988.
Step 2: Formamidopyrimidine nucleoside triphosphate => 2,5-Diaminopyrimidine nucleoside triphosphate. Reaction R05046 (folE), as in step 2 of module M00988.
Step 3: 2,5-Diaminopyrimidine nucleoside triphosphate => 2,5-Diamino-6-(5'-triphosphoryl-3',4'-trihydroxy-2'-oxopentyl)-amino-4-oxopyrimidine. Reaction R05048 (folE), as in step 3 of module M00988.
Step 4: 2,5-Diamino-6-(5'-triphosphoryl-3',4'-trihydroxy-2'-oxopentyl)-amino-4-oxopyrimidine => 7,8-Dihydroneopterin 3'-triphosphate. Reaction R04639 (folE), as in step 4 of module M00988.
Step 5: 7,8-Dihydroneopterin 3'-triphosphate => Dihydroneopterin phosphate. Reaction R04638.
Step 6: Dihydroneopterin phosphate => 7,8-Dihydroneopterin. Reaction R04621.
Alternative to steps 5-6: 7,8-Dihydroneopterin 3'-triphosphate => 7,8-Dihydroneopterin. 7,8-Dihydroneopterin 3'-triphosphate + 3 H2O <=> 7,8-Dihydroneopterin + 3 Orthophosphate (R04620, EC 3.1.3.1). Catalysed by alkaline phosphatase: ACEPA4_14325.
Step 7: 7,8-Dihydroneopterin => 6-(Hydroxymethyl)-7,8-dihydropterin. 7,8-Dihydroneopterin <=> Glycolaldehyde + 6-(Hydroxymethyl)-7,8-dihydropterin (R03504, EC 4.1.2.25). Catalysed by 7,8-dihydroneopterin aldolase/epimerase/oxygenase: folB (ACEPA4_01885).
Step 8: 6-(Hydroxymethyl)-7,8-dihydropterin => 6-Hydroxymethyl-7,8-dihydropterin diphosphate. ATP + 6-(Hydroxymethyl)-7,8-dihydropterin <=> AMP + 6-Hydroxymethyl-7,8-dihydropterin diphosphate (R03503, EC 2.7.6.3). Catalysed by 2-amino-4-hydroxy-6-hydroxymethyldihydropteridine diphosphokinase: folK (ACEPA4_07850), folK (ACEPA4_17055).
Step 9: From the product of step 7: 6-(Hydroxymethyl)-7,8-dihydropterin => Dihydropteroate. 6-(Hydroxymethyl)-7,8-dihydropterin + 4-Aminobenzoate <=> Dihydropteroate + H2O (R03066, EC 2.5.1.15). Catalysed by dihydropteroate synthase: folP (ACEPA4_07630).
Step 10: From the product of step 8: 6-Hydroxymethyl-7,8-dihydropterin diphosphate => Dihydropteroate. 6-Hydroxymethyl-7,8-dihydropterin diphosphate + 4-Aminobenzoate <=> Diphosphate + Dihydropteroate (R03067, EC 2.5.1.15). Catalysed by dihydropteroate synthase: folP.
Step 11: Dihydropteroate => Dihydrofolate. ATP + Dihydropteroate + L-Glutamate <=> ADP + Orthophosphate + Dihydrofolate (R02237, EC 6.3.2.12, 6.3.2.17). Catalysed by dihydrofolate synthase / folylpolyglutamate synthase: folC (ACEPA4_04240).
Step 12: Dihydrofolate <=> Tetrahydrofolate. Reaction R00936 or R00939.

Further reactions
GTP => 2,5-Diamino-6-(5-phospho-D-ribosylamino)pyrimidin-4(3H)-one. GTP + 4 H2O <=> Formate + 2,5-Diamino-6-(5-phospho-D-ribosylamino)pyrimidin-4(3H)-one + 2 Orthophosphate (R00425, EC 3.5.4.25). Catalysed by GTP cyclohydrolase II: ribA (ACEPA4_17715); 3,4-dihydroxy 2-butanone 4-phosphate synthase / GTP cyclohydrolase II: ribB (ACEPA4_03125).
7,8-Dihydroneopterin 3'-triphosphate => 6-Pyruvoyltetrahydropterin. 7,8-Dihydroneopterin 3'-triphosphate <=> 6-Pyruvoyltetrahydropterin + Triphosphate (R04286, EC 4.2.3.12). Catalysed by 6-pyruvoyltetrahydropterin/6-carboxytetrahydropterin synthase: queD.
GTP => (8S)-3',8-Cyclo-7,8-dihydroguanosine 5'-triphosphate. GTP + S-Adenosyl-L-methionine + Reduced acceptor <=> (8S)-3',8-Cyclo-7,8-dihydroguanosine 5'-triphosphate + 5'-Deoxyadenosine + L-Methionine + Acceptor (R09394, EC 4.1.99.22). Catalysed by GTP 3',8-cyclase: moaA (ACEPA4_11375).
(8S)-3',8-Cyclo-7,8-dihydroguanosine 5'-triphosphate => Precursor Z. (8S)-3',8-Cyclo-7,8-dihydroguanosine 5'-triphosphate + H2O <=> Precursor Z + Diphosphate (R11372, EC 4.6.1.17). Catalysed by cyclic pyranopterin monophosphate synthase: moaCB (ACEPA4_11370).
7,8-Dihydroneopterin => 7,8-Dihydroxanthopterin. 7,8-Dihydroneopterin + Oxygen <=> 7,8-Dihydroxanthopterin + Formate + Glycolaldehyde (R11037, EC 1.13.11.81). Catalysed by 7,8-dihydroneopterin aldolase/epimerase/oxygenase: folB.
7,8-Dihydroneopterin <=> 7,8-Dihydromonapterin (R11073, EC 5.1.99.8). Catalysed by 7,8-dihydroneopterin aldolase/epimerase/oxygenase: folB.
Tetrahydrofolate <=> THF-L-glutamate. ATP + Tetrahydrofolate + L-Glutamate <=> ADP + Orthophosphate + THF-L-glutamate (R00942, EC 6.3.2.17). Catalysed by dihydrofolate synthase / folylpolyglutamate synthase: folC.
Tetrahydrobiopterin => 4a-Hydroxytetrahydrobiopterin. L-Phenylalanine + Tetrahydrobiopterin + Oxygen <=> L-Tyrosine + 4a-Hydroxytetrahydrobiopterin (R07211, EC 1.14.16.1). Catalysed by phenylalanine-4-hydroxylase: phhA (ACEPA4_00145).
THF-polyglutamate <=> THF-polyglutamate. ATP + THF-polyglutamate(n) + L-Glutamate <=> ADP + Orthophosphate + THF-polyglutamate(n+1) (R04241, EC 6.3.2.17). Catalysed by dihydrofolate synthase / folylpolyglutamate synthase: folC.

Modules complete in this genome
PreQ1 biosynthesis, GTP => 7-Aminomethyl-7-deazaguanine (M00988)
